One subsystem of bsubtilis (hollowjellyfish0405/GEM-Analysis-gapseq-AlphaGEM-Zebrafish), a genome-scale metabolic model of an organism or community that the file does not name: 8 reactions and 15 genes.

reaction | equation | compartment | EC | gene rule | PMID
Ferrocytochrome-c:oxygen oxidoreductase | 4 H+ + O2 + 4 Cytochrome c2+ => 2 H2O + 4 Cytochrome c3+ | cytosol | 1.9.3.1 | (sp_P24010_P24010 or sp_P34956_P34956) and sp_P24011_P24011 and sp_P24012_P24012 and (sp_P24013_P24013 or sp_P34959_P34959) | -
NADH:ubiquinone oxidoreductase | H+ + NADH + Q => NAD + QH2 | cytosol | 7.1.1.2, 1.6.5.3 | (sp_O05229_O05229 or sp_Q9K2S2_Q9K2S2) and sp_O05260_O05260 and (sp_O05267_O05267 or sp_P46344_P46344 or sp_P80861_P80861) and sp_Q795Y4_Q795Y4 | -
fumarate reductase | Fumarate + Menaquinol 8 => Succinate + Menaquinone 8 | cytosol | 1.3.5.1 | - | -
fumarate reductase complex (i.e. FRD, involved in anaerobic respiration, repressed in aerobic respiration) | Succinate + Ubiquinone-8 => Fumarate + Ubiquinol-8 | cytosol | 1.3.5.1 | sp_P08065_P08065 or sp_P08066_P08066 | -
fumarate reductase | Fumarate + 2-Demethylmenaquinol 8 => Succinate + 2-Demethylmenaquinone 8 | cytosol | 1.3.5.1 | - | -
Succinic dehydrogenase | Succinate + Ubiquinone-6 => Fumarate + Ubiquinol-6 | cytosol | 1.3.5.1 | sp_P08065_P08065 or sp_P08066_P08066 | -
succinate dehydrogenase (menaquinol 7:0 proton) | Fumarate [cytosol] + mql7 [extracellular space] <=> Succinate [cytosol] + Menaquinone 7 [extracellular space] | several | 1.3.5.1 | - | -
succinate dehydrogenase (methylmenaquinol 7: 0proton) | Fumarate [cytosol] + methymenaquinol 7 [extracellular space] => Succinate [cytosol] + methylmenaquinone 7 [extracellular space] | several | 1.3.5.1 | - | -

Subsystem: aerobic respiration II (cytochrome c) (yeast)